571438.0 (lanl/friendlyNets): superpathway of chorismate metabolism
Organism: Desulfovibrio legallii
5 reactions and 3 genes.
The model file names no subsystems; reactions are grouped by the subsystem or pathway that their identifiers have in BiGG, VMH, KEGG or MetaCyc, so a group may be only a fragment of its pathway.

1. GTP 7,8-8,9-dihydrolase, EC 3.5.4.16
   H2O + GTP => Formate + H+ + 7,8-Dihydroneopterin 3'-triphosphate  (cytosol)
   Genes: SDF86507.1

2. rxn00418, EC 2.7.7.-
   ATP + L-Serine => (L-Seryl)adenylate + PPi  (cytosol)
   Genes: SDF24326.1

3. 1,4-dihydroxy-2-naphthoate octaprenyltransferase, EC 2.5.1.74
   1-4-Dihydroxy-2-naphthoate + Farnesylfarnesylgeraniol => CO2 + PPi + 2-Demethylmenaquinol 8  (cytosol)

4. S-adenosylmethione:2-demthylmenaquinole methyltransferase (menaquinone 8), EC 2.1.1.163
   2-Demethylmenaquinol 8 + S-Adenosyl-L-methionine <=> Menaquinol 8 + S-Adenosyl-homocysteine + H+  (cytosol)
   Genes: SDF77965.1

5. 5-demethylubiquinone-8 methyltransferase, EC 2.1.1.64
   S-Adenosyl-L-methionine + 2-Octaprenyl-3-methyl-5-hydroxy-6-methoxy-1,4-benzoquinone => S-Adenosyl-homocysteine + H+ + Ubiquinol-8  (cytosol)